AGORA 1.03 Vibrio furnissii NCTC 11218: Aminosugar metabolism
Organism: Vibrio furnissii NCTC 11218
12 reactions and 14 genes.

- N,N-diacetylchitobiose + Water <-> 2 N-acetyl-D-glucosamine in the cytosol. Hexosaminidase (EC 3.2.1.52), encoded by g.3645.peg.1805 or g.3645.peg.377.
- N-acetyl-D-glucosamine <-> N-acetyl-D-mannosamine in the cytosol. N-Acetylglucosamine 2-Epimerase (EC 5.1.3.8), encoded by g.3645.peg.2193.
- N-acetyl-D-glucosamine + ATP -> N-acetyl-D-glucosamine 6-phosphate(2-) + ADP + proton in the cytosol. N-Acetylglucosamine Kinase (EC 2.7.1.59), no gene assigned.
- N-acetyl-D-glucosamine 6-phosphate(2-) <-> N-Acetyl-D-glucosamine 1-phosphate in the cytosol. Phosphoacetylglucosamine Mutase (EC 5.4.2.3), encoded by g.3645.peg.1897.
- N-Acetyl-D-glucosamine 1-phosphate + proton + UTP -> Diphosphate + UDP-N-acetyl-alpha-D-glucosamine(2-) in the cytosol. UDP-N-Acetylglucosamine Diphosphorylase (EC 2.7.7.23), encoded by 903510.3.peg.333.
- UDP-N-acetyl-alpha-D-glucosamine(2-) <-> UDP-N-acetyl-D-galactosamine(2-) in the cytosol. UDP-N-Acetylglucosamine 4-Epimerase (EC 5.1.3.2, 5.1.3.7), encoded by g.3645.peg.3940 or g.3645.peg.71.
- (R)-3-Hydroxytetradecanoyl-[acyl-carrier protein] + UDP-N-acetyl-alpha-D-glucosamine(2-) <-> acyl carrier protein + UDP-3-O-(3-hydroxytetradecanoyl)-N-acetylglucosamine in the cytosol. UDP-N-acetylglucosamine acyltransferase (EC 2.3.1.129), encoded by g.3645.peg.499.
- Phosphoenolpyruvate + UDP-N-acetyl-alpha-D-glucosamine(2-) <-> hydrogenphosphate + UDP-N-acetyl-3-O-(1-carboxyvinyl)-D-glucosamine in the cytosol. UDP-N-acetylglucosamine 1-carboxyvinyltransferase (EC 2.5.1.7), encoded by g.3645.peg.4491.
- N-acetyl-D-glucosamine 6-phosphate(2-) + Water -> acetate + D-Glucosamine 6-phosphate in the cytosol. N-Acetylglucosamine-6-Phosphate Deacetylase (EC 3.5.1.25), encoded by g.3645.peg.1108 or g.3645.peg.1716.
- D-Glucosamine 6-phosphate + Water -> D-Fructose 6-phosphate + Ammonium in the cytosol. Glucosamine-6-Phosphate Deaminase (EC 3.5.99.6), encoded by g.3645.peg.3383.
- D-Fructose 6-phosphate + L-glutamine -> D-Glucosamine 6-phosphate + L-glutamate(1-) in the cytosol. Glutamine-Fructose-6-Phosphate Transaminase (EC 2.6.1.16), encoded by 903510.3.peg.2931.
- CDPglucose -> CDP-4-dehydro-6-deoxy-D-glucose + Water in the cytosol. CDPglucose 4,6-hydro-lyase, encoded by g.3645.peg.1722.

Genes: g.3645.peg.2193, g.3645.peg.1897, g.3645.peg.1108, g.3645.peg.1716, g.3645.peg.1805, g.3645.peg.377, g.3645.peg.1722, g.3645.peg.3383, 903510.3.peg.2931, g.3645.peg.3940, g.3645.peg.71, g.3645.peg.499, g.3645.peg.4491, 903510.3.peg.333